KBase model GCF_000340885.1: Transport
Organism: Clostridium saccharoperbutylacetonicum N1-4(HMT)
66 reactions and 77 genes.
The model file names no subsystems; reactions are grouped by the subsystem or pathway that their identifiers have in BiGG, VMH, KEGG or MetaCyc, so a group may be only a fragment of its pathway.

1. L-methionine R-oxide transport via ABC system
   H2O [cytosol] + ATP [cytosol] + L-methionine R-oxide [extracellular space] -> ADP [cytosol] + Phosphate [cytosol] + H+ [cytosol] + L-methionine R-oxide [cytosol]
   Genes: CSPA_RS24770 and CSPA_RS06985 and CSPA_RS06980 and CSPA_RS09465 and CSPA_RS24775 and CSPA_RS09475

2. Lead (Pb+2) ABC transporter
   H2O [cytosol] + ATP [cytosol] + Pb [cytosol] -> ADP [cytosol] + Phosphate [cytosol] + H+ [cytosol] + Pb [extracellular space]
   Genes: CSPA_RS26610

3. glycine transport in/out via proton symport, EC 2.A.3.1.-
   Glycine [extracellular space] + H+ [extracellular space] <-> Glycine [cytosol] + H+ [cytosol]
   Genes: CSPA_RS18850 and CSPA_RS11735 and CSPA_RS23235

4. oligopeptide-transporting ATPase, EC 3.6.3.23, 3.A.1.5.-
   H2O [cytosol] + ATP [cytosol] + L-alanylglycine [extracellular space] -> ADP [cytosol] + Phosphate [cytosol] + H+ [cytosol] + L-alanylglycine [cytosol]
   Genes: (CSPA_RS01770 and CSPA_RS27310 and CSPA_RS06805 and CSPA_RS07035 and CSPA_RS10410) or (CSPA_RS06795 and CSPA_RS27320 and CSPA_RS10400) or (CSPA_RS10405 and CSPA_RS27315 and CSPA_RS01765 and CSPA_RS06800 and CSPA_RS07030) or CSPA_RS01750 or (CSPA_RS10390 and CSPA_RS02285 and CSPA_RS06785 and CSPA_RS27305 and CSPA_RS07015)

5. Dipeptide transport via ABC system (ala-thr), EC 3.A.1.5.-
   H2O [cytosol] + ATP [cytosol] + ala-L-Thr-L [extracellular space] -> ADP [cytosol] + Phosphate [cytosol] + H+ [cytosol] + ala-L-Thr-L [cytosol]
   Genes: (CSPA_RS01770 and CSPA_RS27310 and CSPA_RS06805 and CSPA_RS07035 and CSPA_RS10410) or (CSPA_RS27320 and CSPA_RS06795 and CSPA_RS10400) or (CSPA_RS10405 and CSPA_RS27315 and CSPA_RS01765 and CSPA_RS06800 and CSPA_RS07030) or CSPA_RS01750 or (CSPA_RS10390 and CSPA_RS02285 and CSPA_RS06785 and CSPA_RS27305 and CSPA_RS07015)

6. phosphate ABC transporter permease protein
   PPi [cytosol] + H+ [cytosol] -> PPi [extracellular space] + H+ [extracellular space]
   Genes: CSPA_RS17160

7. Dipeptide transport via ABC system (ala-glu), EC 3.A.1.5.-
   H2O [cytosol] + ATP [cytosol] + ala-L-glu-L [extracellular space] -> ADP [cytosol] + Phosphate [cytosol] + H+ [cytosol] + ala-L-glu-L [cytosol]
   Genes: (CSPA_RS01770 and CSPA_RS27310 and CSPA_RS06805 and CSPA_RS07035 and CSPA_RS10410) or (CSPA_RS27320 and CSPA_RS06795 and CSPA_RS10400) or (CSPA_RS10405 and CSPA_RS27315 and CSPA_RS01765 and CSPA_RS06800 and CSPA_RS07030) or CSPA_RS01750 or (CSPA_RS10390 and CSPA_RS06785 and CSPA_RS27305 and CSPA_RS07015 and CSPA_RS02285)

8. salicin transport via PEP:Pyr PTS
   Phosphoenolpyruvate [cytosol] + Salicin [extracellular space] <-> Pyruvate [cytosol] + Salicin-6P [cytosol]
   Genes: CSPA_RS24110 and CSPA_RS01150 and CSPA_RS03500 and CSPA_RS18480 and CSPA_RS10880 and CSPA_RS23555 and CSPA_RS23975 and CSPA_RS11390 and CSPA_RS04675

9. Branched chain amino acid:H+ symporter (Leucine)
   H+ [extracellular space] + L-Leucine [extracellular space] <-> H+ [cytosol] + L-Leucine [cytosol]
   Genes: CSPA_RS18610

10. oligopeptide-transporting ATPase, EC 3.6.3.23, 3.A.1.5.-
   H2O [cytosol] + ATP [cytosol] + Cys-Gly [extracellular space] -> ADP [cytosol] + Phosphate [cytosol] + H+ [cytosol] + Cys-Gly [cytosol]
   Genes: (CSPA_RS01770 and CSPA_RS27310 and CSPA_RS06805 and CSPA_RS07035 and CSPA_RS10410) or (CSPA_RS27320 and CSPA_RS06795 and CSPA_RS10400) or (CSPA_RS10405 and CSPA_RS27315 and CSPA_RS01765 and CSPA_RS06800 and CSPA_RS07030) or CSPA_RS01750 or (CSPA_RS10390 and CSPA_RS02285 and CSPA_RS06785 and CSPA_RS27305 and CSPA_RS07015)

11. transport of (r)-3-hydroxybutanoate [extraorganism-cytosol](passive)
   (R)-3-Hydroxybutanoate [extracellular space] <-> (R)-3-Hydroxybutanoate [cytosol]
   Genes: CSPA_RS10200

12. Ammonia transport via diffusion
   NH3 [extracellular space] <-> NH3 [cytosol]
   Genes: CSPA_RS18570 and CSPA_RS27930 and CSPA_RS04835 and CSPA_RS18855

13. nickel transport via ABC system, EC 3.6.3.24, 7.2.2.i
   H2O [cytosol] + ATP [cytosol] + Ni2+ [extracellular space] -> ADP [cytosol] + Phosphate [cytosol] + H+ [cytosol] + Ni2+ [cytosol]
   Genes: CSPA_RS19745

14. hexanesulfonate transport via ABC system
   H2O [cytosol] + ATP [cytosol] + hexanesulfonate [extracellular space] -> ADP [cytosol] + Phosphate [cytosol] + H+ [cytosol] + hexanesulfonate [cytosol]
   Genes: CSPA_RS05520 and CSPA_RS06935 and CSPA_RS06940

15. oligopeptide-transporting ATPase, EC 3.6.3.23, 3.A.1.5.-
   H2O [cytosol] + ATP [cytosol] + Gly-Met [extracellular space] -> ADP [cytosol] + Phosphate [cytosol] + H+ [cytosol] + Gly-Met [cytosol]
   Genes: (CSPA_RS01770 and CSPA_RS27310 and CSPA_RS06805 and CSPA_RS07035 and CSPA_RS10410) or (CSPA_RS27320 and CSPA_RS06795 and CSPA_RS10400) or (CSPA_RS10405 and CSPA_RS27315 and CSPA_RS01765 and CSPA_RS06800 and CSPA_RS07030) or CSPA_RS01750 or (CSPA_RS10390 and CSPA_RS06785 and CSPA_RS27305 and CSPA_RS07015 and CSPA_RS02285)

16. cytochrome oxidase bo3 (ubiquinol-8: 2.5 protons)
   0.5 O2 [cytosol] + 2.5 H+ [cytosol] + Ubiquinol-8 [cytosol] -> H2O [cytosol] + 2.5 H+ [extracellular space] + Ubiquinone-8 [cytosol]
   Genes: (CSPA_RS18680 and CSPA_RS18685) or CSPA_RS18675

17. Choline ABC transport
   H2O [cytosol] + ATP [cytosol] + Choline sulfate [extracellular space] -> ADP [cytosol] + Phosphate [cytosol] + H+ [cytosol] + Choline sulfate [cytosol]
   Genes: CSPA_RS20055

18. oligopeptide-transporting ATPase, EC 3.6.3.23, 3.A.1.5.-
   H2O [cytosol] + ATP [cytosol] + ala-L-asp-L [extracellular space] -> ADP [cytosol] + Phosphate [cytosol] + H+ [cytosol] + ala-L-asp-L [cytosol]
   Genes: (CSPA_RS01770 and CSPA_RS27310 and CSPA_RS06805 and CSPA_RS07035 and CSPA_RS10410) or (CSPA_RS27320 and CSPA_RS06795 and CSPA_RS10400) or (CSPA_RS10405 and CSPA_RS27315 and CSPA_RS01765 and CSPA_RS06800 and CSPA_RS07030) or CSPA_RS01750 or (CSPA_RS10390 and CSPA_RS02285 and CSPA_RS06785 and CSPA_RS27305 and CSPA_RS07015)

19. Branched chain amino acid:H+ symporter (Isoleucine)
   H+ [extracellular space] + L-Isoleucine [extracellular space] <-> H+ [cytosol] + L-Isoleucine [cytosol]
   Genes: CSPA_RS18610

20. melibiose transport in via symport
   H+ [extracellular space] + Melibiose [extracellular space] <-> H+ [cytosol] + Melibiose [cytosol]
   Genes: CSPA_RS16235

21. Gly-Phe ABC transporters, EC 3.A.1.5.-
   H2O [cytosol] + ATP [cytosol] + Gly-Phe [extracellular space] -> ADP [cytosol] + Phosphate [cytosol] + H+ [cytosol] + Gly-Phe [cytosol]
   Genes: (CSPA_RS01770 and CSPA_RS27310 and CSPA_RS06805 and CSPA_RS07035 and CSPA_RS10410) or (CSPA_RS06795 and CSPA_RS27320 and CSPA_RS10400) or (CSPA_RS10405 and CSPA_RS27315 and CSPA_RS01765 and CSPA_RS06800 and CSPA_RS07030) or CSPA_RS01750 or (CSPA_RS10390 and CSPA_RS02285 and CSPA_RS06785 and CSPA_RS27305 and CSPA_RS07015)

22. D-serine transport via proton symport, EC 2.A.3.1.-
   H+ [extracellular space] + D-Serine [extracellular space] <-> H+ [cytosol] + D-Serine [cytosol]
   Genes: CSPA_RS18850 and CSPA_RS11735 and CSPA_RS23235

23. SERt2, EC 2.A.42.-.-
   L-Serine [extracellular space] + H+ [extracellular space] <-> L-Serine [cytosol] + H+ [cytosol]
   Genes: CSPA_RS18850 and CSPA_RS11735 and CSPA_RS23235

24. Aspartate-H+ symport
   L-Aspartate [extracellular space] + H+ [extracellular space] <-> L-Aspartate [cytosol] + H+ [cytosol]
   Genes: CSPA_RS11445

25. Gly-Cys ABC transporters, EC 3.A.1.5.-
   H2O [cytosol] + ATP [cytosol] + Gly-Cys [extracellular space] -> ADP [cytosol] + Phosphate [cytosol] + H+ [cytosol] + Gly-Cys [cytosol]
   Genes: (CSPA_RS01770 and CSPA_RS27310 and CSPA_RS06805 and CSPA_RS07035 and CSPA_RS10410) or (CSPA_RS06795 and CSPA_RS27320 and CSPA_RS10400) or (CSPA_RS10405 and CSPA_RS27315 and CSPA_RS01765 and CSPA_RS06800 and CSPA_RS07030) or CSPA_RS01750 or (CSPA_RS10390 and CSPA_RS06785 and CSPA_RS27305 and CSPA_RS07015 and CSPA_RS02285)

26. oligopeptide-transporting ATPase, EC 3.6.3.23, 3.A.1.5.-
   H2O [cytosol] + ATP [cytosol] + Gly-Gln [extracellular space] -> ADP [cytosol] + Phosphate [cytosol] + H+ [cytosol] + Gly-Gln [cytosol]
   Genes: (CSPA_RS01770 and CSPA_RS27310 and CSPA_RS06805 and CSPA_RS07035 and CSPA_RS10410) or (CSPA_RS27320 and CSPA_RS06795 and CSPA_RS10400) or (CSPA_RS10405 and CSPA_RS27315 and CSPA_RS01765 and CSPA_RS06800 and CSPA_RS07030) or CSPA_RS01750 or (CSPA_RS10390 and CSPA_RS02285 and CSPA_RS06785 and CSPA_RS27305 and CSPA_RS07015)

27. riboflavin transport in via proton symport
   H+ [extracellular space] + Riboflavin [extracellular space] <-> H+ [cytosol] + Riboflavin [cytosol]
   Genes: CSPA_RS03505

28. ATP phosphohydrolase (vitamin B12-importing), EC 3.6.3.33
   H2O [cytosol] + ATP [cytosol] + Vitamin B12r [extracellular space] -> ADP [cytosol] + Phosphate [cytosol] + H+ [cytosol] + Vitamin B12r [cytosol]
   Genes: CSPA_RS23315 and CSPA_RS23325 and CSPA_RS23320

29. D-alanine transport via proton symport, EC 2.A.3.1.-
   H+ [extracellular space] + D-Alanine [extracellular space] <-> H+ [cytosol] + D-Alanine [cytosol]
   Genes: (CSPA_RS18850 and CSPA_RS11735 and CSPA_RS23235) or (CSPA_RS18850 and CSPA_RS11735 and CSPA_RS23235)

30. D-galactonate transport via proton symport, reversible
   H+ [extracellular space] + D-Galactonate [extracellular space] <-> H+ [cytosol] + D-Galactonate [cytosol]
   Genes: CSPA_RS25730 and CSPA_RS24330

31. Inorganic phosphate transporter, EC 2.A.20.-.-
   Phosphate [cytosol] + H+ [cytosol] -> Phosphate [extracellular space] + H+ [extracellular space]
   Genes: CSPA_RS17160

32. ZN2t4
   Zn2+ [cytosol] + H+ [extracellular space] + K+ [extracellular space] <-> Zn2+ [extracellular space] + H+ [cytosol] + K+ [cytosol]
   Genes: CSPA_RS09495

33. L-tryptophan transport in via proton symport, EC 2.A.3.1.-
   L-Tryptophan [extracellular space] + H+ [extracellular space] <-> L-Tryptophan [cytosol] + H+ [cytosol]
   Genes: CSPA_RS24690

34. Gly-Try ABC transporters, EC 3.A.1.5.-
   H2O [cytosol] + ATP [cytosol] + Gly-Tyr [extracellular space] -> ADP [cytosol] + Phosphate [cytosol] + H+ [cytosol] + Gly-Tyr [cytosol]
   Genes: (CSPA_RS01770 and CSPA_RS27310 and CSPA_RS06805 and CSPA_RS07035 and CSPA_RS10410) or (CSPA_RS06795 and CSPA_RS27320 and CSPA_RS10400) or (CSPA_RS10405 and CSPA_RS27315 and CSPA_RS01765 and CSPA_RS06800 and CSPA_RS07030) or CSPA_RS01750 or (CSPA_RS10390 and CSPA_RS02285 and CSPA_RS06785 and CSPA_RS27305 and CSPA_RS07015)

35. Proton sodium antiport
   H+ [cytosol] + Na+ [extracellular space] <-> H+ [extracellular space] + Na+ [cytosol]
   Genes: CSPA_RS13940 or CSPA_RS20155 or CSPA_RS20155

36. cobalt transport in/out via permease (no H+)
   Co2+ [cytosol] <-> Co2+ [extracellular space]
   Genes: CSPA_RS16115

37. L-methionine S-oxide transport via ABC system
   H2O [cytosol] + ATP [cytosol] + L-Methionine S-oxide [extracellular space] -> ADP [cytosol] + Phosphate [cytosol] + H+ [cytosol] + L-Methionine S-oxide [cytosol]
   Genes: CSPA_RS24770 and CSPA_RS06985 and CSPA_RS06980 and CSPA_RS09465 and CSPA_RS24775 and CSPA_RS09475

38. chlorideion transport out via diffusion
   Cl- [cytosol] <-> Cl- [extracellular space]
   Genes: CSPA_RS05610

39. oligopeptide-transporting ATPase, EC 3.6.3.23, 3.A.1.5.-
   H2O [cytosol] + ATP [cytosol] + Ala-Leu [extracellular space] -> ADP [cytosol] + Phosphate [cytosol] + H+ [cytosol] + Ala-Leu [cytosol]
   Genes: (CSPA_RS01770 and CSPA_RS27310 and CSPA_RS06805 and CSPA_RS07035 and CSPA_RS10410) or (CSPA_RS06795 and CSPA_RS27320 and CSPA_RS10400) or (CSPA_RS10405 and CSPA_RS27315 and CSPA_RS01765 and CSPA_RS06800 and CSPA_RS07030) or CSPA_RS01750 or (CSPA_RS10390 and CSPA_RS06785 and CSPA_RS27305 and CSPA_RS07015 and CSPA_RS02285)

40. nitrate-transporting ATPase, EC 3.6.3.26, 7.3.2.e
   H2O [cytosol] + ATP [cytosol] + Nitrate [extracellular space] -> ADP [cytosol] + Phosphate [cytosol] + H+ [cytosol] + Nitrate [cytosol]
   Genes: CSPA_RS05510 and CSPA_RS06930

41. nitrate transport in via proton symport
   H+ [extracellular space] + Nitrate [extracellular space] <-> H+ [cytosol] + Nitrate [cytosol]
   Genes: CSPA_RS14640

42. cadminum transport out via antiport
   H+ [extracellular space] + K+ [extracellular space] + Cd2+ [cytosol] <-> H+ [cytosol] + K+ [cytosol] + Cd2+ [extracellular space]
   Genes: CSPA_RS09495

43. ethanolamine transport in/out via proton symport, EC 2.A.3.5.-
   H+ [extracellular space] + Aminoethanol [extracellular space] <-> H+ [cytosol] + Aminoethanol [cytosol]
   Genes: CSPA_RS03545

44. cysteate transport via ABC system
   H2O [cytosol] + ATP [cytosol] + L-Cysteate [extracellular space] -> ADP [cytosol] + Phosphate [cytosol] + H+ [cytosol] + L-Cysteate [cytosol]
   Genes: CSPA_RS05520 and CSPA_RS06935 and CSPA_RS06940

45. oligopeptide-transporting ATPase, EC 3.6.3.23
   H2O [cytosol] + ATP [cytosol] + gly-asp-L [extracellular space] -> ADP [cytosol] + Phosphate [cytosol] + H+ [cytosol] + gly-asp-L [cytosol]
   Genes: (CSPA_RS01770 and CSPA_RS27310 and CSPA_RS06805 and CSPA_RS07035 and CSPA_RS10410) or (CSPA_RS27320 and CSPA_RS06795 and CSPA_RS10400) or (CSPA_RS10405 and CSPA_RS27315 and CSPA_RS01765 and CSPA_RS06800 and CSPA_RS07030) or CSPA_RS01750 or (CSPA_RS10390 and CSPA_RS02285 and CSPA_RS06785 and CSPA_RS27305 and CSPA_RS07015)

46. MOPS transport via ABC system
   H2O [cytosol] + ATP [cytosol] + MOPS [extracellular space] -> ADP [cytosol] + Phosphate [cytosol] + H+ [cytosol] + MOPS [cytosol]
   Genes: CSPA_RS05520 and CSPA_RS06935 and CSPA_RS06940

47. Hypoxanthine ion-coupled transport
   H+ [extracellular space] + HYXN [extracellular space] <-> H+ [cytosol] + HYXN [cytosol]
   Genes: CSPA_RS20590

48. Dipeptide transport via ABC system (gly-pro-L), EC 3.A.1.5.-
   H2O [cytosol] + ATP [cytosol] + gly-pro-L [extracellular space] -> ADP [cytosol] + Phosphate [cytosol] + H+ [cytosol] + gly-pro-L [cytosol]
   Genes: (CSPA_RS01770 and CSPA_RS27310 and CSPA_RS06805 and CSPA_RS07035 and CSPA_RS10410) or (CSPA_RS27320 and CSPA_RS06795 and CSPA_RS10400) or (CSPA_RS10405 and CSPA_RS27315 and CSPA_RS01765 and CSPA_RS06800 and CSPA_RS07030) or CSPA_RS01750 or (CSPA_RS10390 and CSPA_RS02285 and CSPA_RS06785 and CSPA_RS27305 and CSPA_RS07015)

49. sulfate transport in via proton symport, EC 2.A.53.-.-
   Sulfate [extracellular space] + H+ [extracellular space] <-> Sulfate [cytosol] + H+ [cytosol]
   Genes: CSPA_RS27940

50. Gly-Leu ABC transporters, EC 3.A.1.5.-
   H2O [cytosol] + ATP [cytosol] + Gly-Leu [extracellular space] -> ADP [cytosol] + Phosphate [cytosol] + H+ [cytosol] + Gly-Leu [cytosol]
   Genes: (CSPA_RS01770 and CSPA_RS27310 and CSPA_RS06805 and CSPA_RS07035 and CSPA_RS10410) or (CSPA_RS06795 and CSPA_RS27320 and CSPA_RS10400) or (CSPA_RS10405 and CSPA_RS27315 and CSPA_RS01765 and CSPA_RS06800 and CSPA_RS07030) or CSPA_RS01750 or (CSPA_RS10390 and CSPA_RS06785 and CSPA_RS27305 and CSPA_RS07015 and CSPA_RS02285)

51. Biotin ABC transporter
   H2O [cytosol] + ATP [cytosol] + BIOT [extracellular space] -> ADP [cytosol] + Phosphate [cytosol] + H+ [cytosol] + BIOT [cytosol]
   Genes: CSPA_RS24470 and CSPA_RS12015 and CSPA_RS24560

52. O2 transport via diffusion
   O2 [extracellular space] <-> O2 [cytosol]

53. Vitamin ABC transport
   H2O [cytosol] + ATP [cytosol] + Vitamin B12 [extracellular space] -> ADP [cytosol] + Phosphate [cytosol] + H+ [cytosol] + Vitamin B12 [cytosol]
   Genes: CSPA_RS23315 and CSPA_RS23325 and CSPA_RS23320

54. Dipeptide transport via ABC system (gly-glu)
   H2O [cytosol] + ATP [cytosol] + gly-glu-L [extracellular space] -> ADP [cytosol] + Phosphate [cytosol] + H+ [cytosol] + gly-glu-L [cytosol]
   Genes: (CSPA_RS01770 and CSPA_RS27310 and CSPA_RS06805 and CSPA_RS07035 and CSPA_RS10410) or (CSPA_RS27320 and CSPA_RS06795 and CSPA_RS10400) or (CSPA_RS10405 and CSPA_RS27315 and CSPA_RS01765 and CSPA_RS06800 and CSPA_RS07030) or CSPA_RS01750 or (CSPA_RS10390 and CSPA_RS02285 and CSPA_RS06785 and CSPA_RS27305 and CSPA_RS07015)

55. L-valine transport in via proton symport
   H+ [extracellular space] + L-Valine [extracellular space] <-> H+ [cytosol] + L-Valine [cytosol]
   Genes: CSPA_RS18610

56. oligopeptide-transporting ATPase, EC 3.6.3.23, 3.A.1.5.-
   H2O [cytosol] + ATP [cytosol] + Ala-Gln [extracellular space] -> ADP [cytosol] + Phosphate [cytosol] + H+ [cytosol] + Ala-Gln [cytosol]
   Genes: (CSPA_RS01770 and CSPA_RS27310 and CSPA_RS06805 and CSPA_RS07035 and CSPA_RS10410) or (CSPA_RS27320 and CSPA_RS06795 and CSPA_RS10400) or (CSPA_RS10405 and CSPA_RS27315 and CSPA_RS01765 and CSPA_RS06800 and CSPA_RS07030) or CSPA_RS01750 or (CSPA_RS10390 and CSPA_RS02285 and CSPA_RS06785 and CSPA_RS27305 and CSPA_RS07015)

57. Uracil permease, EC 2.A.40.-.-
   H+ [extracellular space] + Uracil [extracellular space] <-> H+ [cytosol] + Uracil [cytosol]
   Genes: CSPA_RS13510

58. Dipeptide transport via ABC system (met-ala), EC 3.A.1.5.-
   H2O [cytosol] + ATP [cytosol] + met-L-ala-L [extracellular space] -> ADP [cytosol] + Phosphate [cytosol] + H+ [cytosol] + met-L-ala-L [cytosol]
   Genes: (CSPA_RS01770 and CSPA_RS27310 and CSPA_RS06805 and CSPA_RS07035 and CSPA_RS10410) or (CSPA_RS27320 and CSPA_RS06795 and CSPA_RS10400) or (CSPA_RS10405 and CSPA_RS27315 and CSPA_RS01765 and CSPA_RS06800 and CSPA_RS07030) or CSPA_RS01750 or (CSPA_RS10390 and CSPA_RS06785 and CSPA_RS27305 and CSPA_RS07015 and CSPA_RS02285)

59. Dipeptide transport via ABC system (gly-asn), EC 3.A.1.5.-
   H2O [cytosol] + ATP [cytosol] + gly-asn-L [extracellular space] -> ADP [cytosol] + Phosphate [cytosol] + H+ [cytosol] + gly-asn-L [cytosol]
   Genes: (CSPA_RS01770 and CSPA_RS27310 and CSPA_RS06805 and CSPA_RS07035 and CSPA_RS10410) or (CSPA_RS27320 and CSPA_RS06795 and CSPA_RS10400) or (CSPA_RS10405 and CSPA_RS27315 and CSPA_RS01765 and CSPA_RS06800 and CSPA_RS07030) or CSPA_RS01750 or (CSPA_RS10390 and CSPA_RS02285 and CSPA_RS06785 and CSPA_RS27305 and CSPA_RS07015)

60. oligopeptide-transporting ATPase, EC 3.6.3.23, 3.A.1.5.-
   H2O [cytosol] + ATP [cytosol] + Ala-His [extracellular space] -> ADP [cytosol] + Phosphate [cytosol] + H+ [cytosol] + Ala-His [cytosol]
   Genes: (CSPA_RS01770 and CSPA_RS27310 and CSPA_RS06805 and CSPA_RS07035 and CSPA_RS10410) or (CSPA_RS27320 and CSPA_RS06795 and CSPA_RS10400) or (CSPA_RS10405 and CSPA_RS27315 and CSPA_RS01765 and CSPA_RS06800 and CSPA_RS07030) or CSPA_RS01750 or (CSPA_RS10390 and CSPA_RS06785 and CSPA_RS27305 and CSPA_RS07015 and CSPA_RS02285)

61. CO2 transporter via diffusion
   CO2 [extracellular space] <-> CO2 [cytosol]

62. transport of 4-hydroxybenzyl alcohol [extraorganism-cytosol](passive)
   4-Hydroxy-benzylalcohol [cytosol] -> 4-Hydroxy-benzylalcohol [extracellular space]

63. Copper transport via ABC system
   H2O [cytosol] + ATP [cytosol] + Cu2+ [extracellular space] -> ADP [cytosol] + Phosphate [cytosol] + Cu2+ [cytosol] + H+ [cytosol]
   Genes: CSPA_RS26610

64. Copper-transporting ATPase, EC 3.6.3.-, 3.6.3.4, 3.A.3.-.-
   H2O [cytosol] + ATP [cytosol] + Cu2+ [cytosol] -> ADP [cytosol] + Phosphate [cytosol] + Cu2+ [extracellular space] + H+ [cytosol]
   Genes: CSPA_RS26610

65. Mg2+-importing ATPase, EC 3.6.3.2, 7.2.2.m
   H2O [cytosol] + ATP [cytosol] + Mg [extracellular space] -> ADP [cytosol] + Phosphate [cytosol] + H+ [cytosol] + Mg [cytosol]

66. magnesium transport in/out via permease (no H+), EC 1.A.35.-.-
   Mg [cytosol] <-> Mg [extracellular space]
   Genes: CSPA_RS16115